One subsystem of blankName (saracardoso/Metabolic_Models), a genome-scale metabolic model of Homo sapiens: 55 reactions and 11 genes.

1. MAR02942, EC 6.2.1.3
   AMP + lauroyl-CoA + PPi -> ATP + CoA + lauric acid  (endoplasmic reticulum)
   Genes: ACSL4 or ACSBG1 or ACSL3 or ACSBG2 or SLC27A2 or ACSL1 or ACSL6 or ACSL5 or MEIKIN Closed in the default model.

2. MAR02943, EC 6.2.1.3
   AMP + PPi + tridecanoyl-CoA -> ATP + CoA + tridecylic acid  (endoplasmic reticulum)
   Genes: ACSL4 or ACSBG1 or ACSL3 or ACSBG2 or SLC27A2 or ACSL1 or ACSL6 or ACSL5 or MEIKIN Closed in the default model.

3. MAR02944, EC 6.2.1.3
   AMP + myristoyl-CoA + PPi -> ATP + CoA + myristic acid  (endoplasmic reticulum)
   Genes: ACSL4 or ACSBG1 or ACSL3 or ACSBG2 or SLC27A2 or ACSL1 or ACSL6 or ACSL5 or MEIKIN Closed in the default model.

4. MAR02945, EC 6.2.1.3
   5-tetradecenoyl-CoA + AMP + PPi -> ATP + CoA + physeteric acid  (endoplasmic reticulum)
   Genes: ACSL4 or ACSBG1 or ACSL3 or ACSBG2 or SLC27A2 or ACSL1 or ACSL6 or ACSL5 or MEIKIN Closed in the default model.

5. MAR02946, EC 6.2.1.3
   (9E)-tetradecenoic acid + ATP + CoA -> (9E)-tetradecenoyl-CoA + AMP + PPi  (endoplasmic reticulum)
   Genes: ACSL4 or ACSBG1 or ACSL3 or ACSBG2 or SLC27A2 or ACSL1 or ACSL6 or ACSL5 or MEIKIN Closed in the default model.

6. MAR02947, EC 6.2.1.3
   (7Z)-tetradecenoic acid + ATP + CoA -> (7Z)-tetradecenoyl-CoA + AMP + PPi  (endoplasmic reticulum)
   Genes: ACSL4 or ACSBG1 or ACSL3 or ACSBG2 or SLC27A2 or ACSL1 or ACSL6 or ACSL5 or MEIKIN Closed in the default model.

7. MAR02948, EC 6.2.1.3
   AMP + pentadecanoyl-CoA + PPi -> ATP + CoA + pentadecylic acid  (endoplasmic reticulum)
   Genes: ACSL4 or ACSBG1 or ACSL3 or ACSBG2 or SLC27A2 or ACSL1 or ACSL6 or ACSL5 or MEIKIN Closed in the default model.

8. MAR02949, EC 6.2.1.3
   AMP + palmitoyl-CoA + PPi -> ATP + CoA + palmitate  (endoplasmic reticulum)
   Genes: ACSL4 or ACSBG1 or ACSL3 or ACSBG2 or SLC27A2 or ACSL1 or ACSL6 or ACSL5 or MEIKIN
   Evidence: PMID 8584017, 10548543, 17379924, 17681178, 10548543 Closed in the default model.

9. MAR02951, EC 6.2.1.3
   7-hexadecenoyl-CoA + AMP + PPi -> 7-palmitoleic acid + ATP + CoA  (endoplasmic reticulum)
   Genes: ACSL4 or ACSBG1 or ACSL3 or ACSBG2 or SLC27A2 or ACSL1 or ACSL6 or ACSL5 or MEIKIN Closed in the default model.

10. MAR02952, EC 6.2.1.3
   AMP + palmitoleoyl-CoA + PPi -> ATP + CoA + palmitolate  (endoplasmic reticulum)
   Genes: ACSL4 or ACSBG1 or ACSL3 or ACSBG2 or SLC27A2 or ACSL1 or ACSL6 or ACSL5 or MEIKIN
   Evidence: PMID 8584017, 9784915, 10479480 Closed in the default model.

11. MAR02954, EC 6.2.1.3
   AMP + heptadecanoyl-CoA + PPi -> ATP + CoA + margaric acid  (endoplasmic reticulum)
   Genes: ACSL4 or ACSBG1 or ACSL3 or ACSBG2 or SLC27A2 or ACSL1 or ACSL6 or ACSL5 or MEIKIN Closed in the default model.

12. MAR02955, EC 6.2.1.3
   (10Z)-heptadecenoic acid + ATP + CoA -> (10Z)-heptadecenoyl-CoA + AMP + PPi  (endoplasmic reticulum)
   Genes: ACSL4 or ACSBG1 or ACSL3 or ACSBG2 or SLC27A2 or ACSL1 or ACSL6 or ACSL5 or MEIKIN Closed in the default model.

13. MAR02956, EC 6.2.1.3
   9-heptadecenoyl-CoA + AMP + PPi -> 9-heptadecylenic acid + ATP + CoA  (endoplasmic reticulum)
   Genes: ACSL4 or ACSBG1 or ACSL3 or ACSBG2 or SLC27A2 or ACSL1 or ACSL6 or ACSL5 or MEIKIN Closed in the default model.

14. MAR02957, EC 6.2.1.3
   AMP + PPi + stearoyl-CoA -> ATP + CoA + stearate  (endoplasmic reticulum)
   Genes: ACSL4 or ACSBG1 or ACOT2 or ACSL3 or ACSBG2 or SLC27A2 or ACSL1 or ACSL6 or ACOT4 or ACSL5 or MEIKIN
   Evidence: PMID 8584017 Closed in the default model.

15. MAR02959, EC 6.2.1.3
   ATP + CoA + oleate -> AMP + oleoyl-CoA + PPi  (endoplasmic reticulum)
   Genes: ACSL4 or ACSBG1 or ACSL3 or ACSBG2 or SLC27A2 or ACSL1 or ACSL6 or ACSL5 or MEIKIN
   Evidence: PMID 8584017 Closed in the default model.

16. MAR02961, EC 6.2.1.3
   (9E)-octadecenoyl-CoA + AMP + PPi -> ATP + CoA + elaidate  (endoplasmic reticulum)
   Genes: ACSL4 or ACSBG1 or ACSL3 or ACSBG2 or SLC27A2 or ACSL1 or ACSL6 or ACSL5 or MEIKIN Closed in the default model.

17. MAR02962, EC 6.2.1.3
   (13Z)-octadecenoic acid + ATP + CoA -> (13Z)-octadecenoyl-CoA + AMP + PPi  (endoplasmic reticulum)
   Genes: ACSL4 or ACSBG1 or ACSL3 or ACSBG2 or SLC27A2 or ACSL1 or ACSL6 or ACSL5 or MEIKIN Closed in the default model.

18. MAR02963, EC 6.2.1.3
   AMP + cis-vaccenoyl-CoA + PPi -> ATP + cis-vaccenic acid + CoA  (endoplasmic reticulum)
   Genes: ACSL4 or ACSBG1 or ACSL3 or ACSBG2 or SLC27A2 or ACSL1 or ACSL6 or ACSL5 or MEIKIN Closed in the default model.

19. MAR02964, EC 6.2.1.3
   (6Z,9Z)-octadecadienoic acid + ATP + CoA -> (6Z,9Z)-octadecadienoyl-CoA + AMP + PPi  (endoplasmic reticulum)
   Genes: ACSL4 or ACSBG1 or ACSL3 or ACSBG2 or SLC27A2 or ACSL1 or ACSL6 or ACSL5 or MEIKIN Closed in the default model.

20. MAR02965, EC 6.2.1.3
   AMP + nonadecanoyl-CoA + PPi -> ATP + CoA + nonadecylic acid  (endoplasmic reticulum)
   Genes: ACSL4 or ACSBG1 or ACSL3 or ACSBG2 or SLC27A2 or ACSL1 or ACSL6 or ACSL5 or MEIKIN Closed in the default model.

21. MAR02966, EC 6.2.1.3
   AMP + eicosanoyl-CoA + PPi -> ATP + CoA + eicosanoate  (endoplasmic reticulum)
   Genes: ACSL4 or ACSBG1 or ACSL3 or ACSBG2 or SLC27A2 or ACSL1 or ACSL6 or ACSL5 or MEIKIN Closed in the default model.

22. MAR02967, EC 6.2.1.3
   (11Z)-eicosenoyl-CoA + AMP + PPi -> ATP + cis-gondoic acid + CoA  (endoplasmic reticulum)
   Genes: ACSL4 or ACSBG1 or ACSL3 or ACSBG2 or SLC27A2 or ACSL1 or ACSL6 or ACSL5 or MEIKIN Closed in the default model.

23. MAR02968, EC 6.2.1.3
   (13Z)-eicosenoic acid + ATP + CoA -> (13Z)-eicosenoyl-CoA + AMP + PPi  (endoplasmic reticulum)
   Genes: ACSL4 or ACSBG1 or ACSL3 or ACSBG2 or SLC27A2 or ACSL1 or ACSL6 or ACSL5 or MEIKIN Closed in the default model.

24. MAR02969, EC 6.2.1.3
   9-eicosenoic acid + ATP + CoA -> 9-eicosenoyl-CoA + AMP + PPi  (endoplasmic reticulum)
   Genes: ACSL4 or ACSBG1 or ACSL3 or ACSBG2 or SLC27A2 or ACSL1 or ACSL6 or ACSL5 or MEIKIN Closed in the default model.

25. MAR02970, EC 6.2.1.3
   (8Z,11Z)-eicosadienoyl-CoA + AMP + PPi -> 8,11-eicosadienoic acid + ATP + CoA  (endoplasmic reticulum)
   Genes: ACSL4 or ACSBG1 or ACSL3 or ACSBG2 or SLC27A2 or ACSL1 or ACSL6 or ACSL5 or MEIKIN Closed in the default model.

26. MAR02971, EC 6.2.1.3
   (5Z,8Z,11Z)-eicosatrienoyl-CoA + AMP + PPi -> ATP + CoA + mead acid  (endoplasmic reticulum)
   Genes: ACSL4 or ACSBG1 or ACSL3 or ACSBG2 or SLC27A2 or ACSL1 or ACSL6 or ACSL5 or MEIKIN Closed in the default model.

27. MAR02972, EC 6.2.1.3
   AMP + heneicosanoyl-CoA + PPi -> ATP + CoA + henicosanoic acid  (endoplasmic reticulum)
   Genes: ACSL4 or ACSBG1 or ACSL3 or ACSBG2 or SLC27A2 or ACSL1 or ACSL6 or ACSL5 or MEIKIN Closed in the default model.

28. MAR02973, EC 6.2.1.3
   AMP + docosanoyl-CoA + PPi -> ATP + behenic acid + CoA  (endoplasmic reticulum)
   Genes: ACSL4 or ACSBG1 or ACSL3 or ACSBG2 or SLC27A2 or ACSL1 or ACSL6 or ACSL5 or MEIKIN Closed in the default model.

29. MAR02974, EC 6.2.1.3
   (13Z)-docosenoyl-CoA + AMP + PPi -> ATP + cis-erucic acid + CoA  (endoplasmic reticulum)
   Genes: ACSL4 or ACSBG1 or ACSL3 or ACSBG2 or SLC27A2 or ACSL1 or ACSL6 or ACSL5 or MEIKIN Closed in the default model.

30. MAR02975, EC 6.2.1.3
   (11Z)-docosenoyl-CoA + AMP + PPi -> ATP + cis-cetoleic acid + CoA  (endoplasmic reticulum)
   Genes: ACSL4 or ACSBG1 or ACSL3 or ACSBG2 or SLC27A2 or ACSL1 or ACSL6 or ACSL5 or MEIKIN Closed in the default model.

31. MAR02976, EC 6.2.1.3
   AMP + PPi + tricosanoyl-CoA -> ATP + CoA + tricosanoic acid  (endoplasmic reticulum)
   Genes: ACSL4 or ACSBG1 or ACSL3 or ACSBG2 or SLC27A2 or ACSL1 or ACSL6 or ACSL5 or MEIKIN Closed in the default model.

32. MAR02977, EC 6.2.1.3
   AMP + PPi + tetracosanoyl-CoA -> ATP + CoA + lignocerate  (endoplasmic reticulum)
   Genes: ACSL4 or ACSBG1 or ACSL3 or ACSBG2 or SLC27A2 or ACSL1 or ACSL6 or ACSL5 or MEIKIN Closed in the default model.

33. MAR02978, EC 6.2.1.3
   (15Z)-tetracosenoyl-CoA + AMP + PPi -> ATP + CoA + nervonic acid  (endoplasmic reticulum)
   Genes: ACSL4 or ACSBG1 or ACSL3 or ACSBG2 or SLC27A2 or ACSL1 or ACSL6 or ACSL5 or MEIKIN Closed in the default model.

34. MAR02979, EC 6.2.1.3
   AMP + hexacosanoyl-CoA + PPi -> ATP + cerotic acid + CoA  (endoplasmic reticulum)
   Genes: ACSL4 or ACSBG1 or ACSL3 or ACSBG2 or SLC27A2 or ACSL1 or ACSL6 or ACSL5 or MEIKIN Closed in the default model.

35. MAR02980, EC 6.2.1.3
   AMP + hexacosenoyl-CoA + PPi -> ATP + CoA + ximenic acid  (endoplasmic reticulum)
   Genes: ACSL4 or ACSBG1 or ACSL3 or ACSBG2 or SLC27A2 or ACSL1 or ACSL6 or ACSL5 or MEIKIN Closed in the default model.

36. MAR02981, EC 6.2.1.3
   AMP + linolenoyl-CoA + PPi -> ATP + CoA + linolenate  (endoplasmic reticulum)
   Genes: ACSL4 or ACSBG1 or ACSL3 or ACSBG2 or SLC27A2 or ACSL1 or ACSL6 or ACSL5 or MEIKIN Closed in the default model.

37. MAR02982, EC 6.2.1.3
   (6Z,9Z,12Z,15Z)-octadecatetraenoyl-CoA + AMP + PPi -> ATP + CoA + stearidonic acid  (endoplasmic reticulum)
   Genes: ACSL4 or ACSBG1 or ACSL3 or ACSBG2 or SLC27A2 or ACSL1 or ACSL6 or ACSL5 or MEIKIN Closed in the default model.

38. MAR02983, EC 6.2.1.3
   (8Z,11Z,14Z,17Z)-eicosatetraenoyl-CoA + AMP + PPi -> ATP + CoA + omega-3-arachidonic acid  (endoplasmic reticulum)
   Genes: ACSL4 or ACSBG1 or ACSL3 or ACSBG2 or SLC27A2 or ACSL1 or ACSL6 or ACSL5 or MEIKIN Closed in the default model.

39. MAR02984, EC 6.2.1.3
   (5Z,8Z,11Z,14Z,17Z)-eicosapentaenoyl-CoA + AMP + PPi -> ATP + CoA + EPA  (endoplasmic reticulum)
   Genes: ACSL4 or ACSBG1 or ACSL3 or ACSBG2 or SLC27A2 or ACSL1 or ACSL6 or ACSL5 or MEIKIN
   Evidence: PMID 10479480, 9784915, 10479480, 9784915 Closed in the default model.

40. MAR02985, EC 6.2.1.3
   (7Z,10Z,13Z,16Z,19Z)-docosapentaenoyl-CoA + AMP + PPi -> ATP + CoA + DPA  (endoplasmic reticulum)
   Genes: ACSL4 or ACSBG1 or ACSL3 or ACSBG2 or SLC27A2 or ACSL1 or ACSL6 or ACSL5 or MEIKIN Closed in the default model.

41. MAR02986, EC 6.2.1.3
   (9Z,12Z,15Z,18Z,21Z)-TPA + ATP + CoA -> (9Z,12Z,15Z,18Z,21Z)-tetracosapentaenoyl-CoA + AMP + PPi  (endoplasmic reticulum)
   Genes: ACSL4 or ACSBG1 or ACSL3 or ACSBG2 or SLC27A2 or ACSL1 or ACSL6 or ACSL5 or MEIKIN Closed in the default model.

42. MAR02987, EC 6.2.1.3
   (6Z,9Z,12Z,15Z,18Z,21Z)-THA + ATP + CoA -> (6Z,9Z,12Z,15Z,18Z,21Z)-tetracosahexaenoyl-CoA + AMP + PPi  (endoplasmic reticulum)
   Genes: ACSL4 or ACSBG1 or ACSL3 or ACSBG2 or SLC27A2 or ACSL1 or ACSL6 or ACSL5 or MEIKIN
   Evidence: PMID 9784915, 9784915 Closed in the default model.

43. MAR02988, EC 6.2.1.3
   (4Z,7Z,10Z,13Z,16Z,19Z)-docosahexaenoyl-CoA + AMP + PPi -> ATP + CoA + DHA  (endoplasmic reticulum)
   Genes: ACSL4 or ACSBG1 or ACSL3 or ACSBG2 or SLC27A2 or ACSL1 or ACSL6 or ACSL5 or MEIKIN Closed in the default model.

44. MAR02989, EC 6.2.1.3
   (11Z,14Z,17Z)-eicosatrienoic acid + ATP + CoA -> (11Z,14Z,17Z)-eicosatrienoyl-CoA + AMP + PPi  (endoplasmic reticulum)
   Genes: ACSL4 or ACSBG1 or ACSL3 or ACSBG2 or SLC27A2 or ACSL1 or ACSL6 or ACSL5 or MEIKIN Closed in the default model.

45. MAR02990, EC 6.2.1.3
   13,16,19-docosatrienoic acid + ATP + CoA -> 13,16,19-docosatrienoyl-CoA + AMP + PPi  (endoplasmic reticulum)
   Genes: ACSL4 or ACSBG1 or ACSL3 or ACSBG2 or SLC27A2 or ACSL1 or ACSL6 or ACSL5 or MEIKIN Closed in the default model.

46. MAR02991, EC 6.2.1.3
   AMP + linoleoyl-CoA + PPi -> ATP + CoA + linoleate  (endoplasmic reticulum)
   Genes: ACSL4 or ACSBG1 or ACSL3 or ACSBG2 or SLC27A2 or ACSL1 or ACSL6 or ACSL5 or MEIKIN
   Evidence: PMID 8584017 Closed in the default model.

47. MAR02992, EC 6.2.1.3
   AMP + gamma-linolenoyl-CoA + PPi -> ATP + CoA + gamma-linolenate  (endoplasmic reticulum)
   Genes: ACSL4 or ACSBG1 or ACSL3 or ACSBG2 or SLC27A2 or ACSL1 or ACSL6 or ACSL5 or MEIKIN
   Evidence: PMID 8584017 Closed in the default model.

48. MAR02994, EC 6.2.1.3
   AMP + dihomo-gamma-linolenoyl-CoA + PPi -> ATP + CoA + dihomo-gamma-linolenate  (endoplasmic reticulum)
   Genes: ACSL4 or ACSBG1 or ACSL3 or ACSBG2 or SLC27A2 or ACSL1 or ACSL6 or ACSL5 or MEIKIN Closed in the default model.

49. MAR02996, EC 6.2.1.3
   AMP + arachidonyl-CoA + PPi -> arachidonate + ATP + CoA  (endoplasmic reticulum)
   Genes: ACSL4 or ACSBG1 or ACSL3 or ACSBG2 or SLC27A2 or ACSL1 or ACSL6 or ACSL5 or MEIKIN
   Evidence: PMID 8584017, 12525535, 11889465 Closed in the default model.

50. MAR02998, EC 6.2.1.3
   (7Z,10Z,13Z,16Z)-docosatetraenoyl-CoA + AMP + PPi -> adrenic acid + ATP + CoA  (endoplasmic reticulum)
   Genes: ACSL4 or ACSBG1 or ACSL3 or ACSBG2 or SLC27A2 or ACSL1 or ACSL6 or ACSL5 or MEIKIN Closed in the default model.

51. MAR02999, EC 6.2.1.3
   (9Z,12Z,15Z,18Z)-TTA + ATP + CoA -> (9Z,12Z,15Z,18Z)-tetracosatetraenoyl-CoA + AMP + PPi  (endoplasmic reticulum)
   Genes: ACSL4 or ACSBG1 or ACSL3 or ACSBG2 or SLC27A2 or ACSL1 or ACSL6 or ACSL5 or MEIKIN Closed in the default model.

52. MAR03000, EC 6.2.1.3
   (6Z,9Z,12Z,15Z,18Z)-TPA + ATP + CoA -> (6Z,9Z,12Z,15Z,18Z)-tetracosapentaenoyl-CoA + AMP + PPi  (endoplasmic reticulum)
   Genes: ACSL4 or ACSBG1 or ACSL3 or ACSBG2 or SLC27A2 or ACSL1 or ACSL6 or ACSL5 or MEIKIN
   Evidence: PMID 10479480, 9784915, 10479480, 9784915 Closed in the default model.

53. MAR03001, EC 6.2.1.3
   (4Z,7Z,10Z,13Z,16Z)-DPA + ATP + CoA -> (4Z,7Z,10Z,13Z,16Z)-docosapentaenoyl-CoA + AMP + PPi  (endoplasmic reticulum)
   Genes: ACSL4 or ACSBG1 or ACSL3 or ACSBG2 or SLC27A2 or ACSL1 or ACSL6 or ACSL5 or MEIKIN Closed in the default model.

54. MAR03002, EC 6.2.1.3
   (11Z,14Z)-eicosadienoic acid + ATP + CoA -> (11Z,14Z)-eicosadienoyl-CoA + AMP + PPi  (endoplasmic reticulum)
   Genes: ACSL4 or ACSBG1 or ACSL3 or ACSBG2 or SLC27A2 or ACSL1 or ACSL6 or ACSL5 or MEIKIN Closed in the default model.

55. MAR03003, EC 6.2.1.3
   (13Z,16Z)-docosadienoic acid + ATP + CoA -> (13Z,16Z)-docosadienoyl-CoA + AMP + PPi  (endoplasmic reticulum)
   Genes: ACSL4 or ACSBG1 or ACSL3 or ACSBG2 or SLC27A2 or ACSL1 or ACSL6 or ACSL5 or MEIKIN Closed in the default model.

Genes: ACSL4, ACSBG1, ACSL3, ACSBG2, SLC27A2, ACSL1, ACSL6, ACSL5, MEIKIN, ACOT2, ACOT4

Subsystem: Fatty acid activation (endoplasmic reticular)